AGORA 1.03 Lactobacillus brevis ATCC 367: Glycine, serine, alanine, and threonine metabolism
Organism: Lactobacillus brevis ATCC 367
7 reactions and 3 genes.

- L-2-amino-3-oxobutanoic acid + H+ -> ammonioacetone + CO2 in the cytosol. L-2-amino-3-oxobutanoate decarboxylation (spontaneous) (EC 1.1.1.381), no gene assigned.
- L-Aspartate 4-semialdehyde + NADP+ + phosphate <-> 4-Phospho-L-aspartate + H+ + NADPH in the cytosol. aspartate-semialdehyde dehydrogenase (EC 1.2.1.11), no gene assigned.
- L-aspartate(1-) + ATP <-> 4-Phospho-L-aspartate + ADP in the cytosol. aspartate kinase (EC 2.7.2.4), no gene assigned.
- L-serine + 5,6,7,8-Tetrahydrofolate <-> Glycine + H2O + 5,10-Methylenetetrahydrofolate in the cytosol. Glycine Hydroxymethyltransferase, Reversible (EC 2.1.2.1), encoded by 387344.13.peg.1220.
- H+ + 3-hydroxypyruvate + NADH <-> D-glycerate + NAD+ in the cytosol. glycerate dehydrogenase, encoded by 387344.13.peg.1438.
- H+ + 3-hydroxypyruvate + NADPH <-> D-glycerate + NADP+ in the cytosol. Glycerate dehydrogenase (NADP), encoded by 387344.13.peg.1438.
- ATP + L-homoserine -> ADP + H+ + O-phosphonato-L-homoserine(2-) in the cytosol. homoserine kinase (EC 2.7.1.39), encoded by 387344.13.peg.528.

Genes: 387344.13.peg.1220, 387344.13.peg.1438, 387344.13.peg.528